One subsystem of Model Exported from COBRA Toolbox (duartetorreserick/Genome-scale_metabolic_reconstruction), a genome-scale metabolic model of an organism or community that the file does not name: 3 reactions and 10 genes.
The model file names no subsystems; reactions are grouped by the subsystem or pathway that their identifiers have in BiGG, VMH, KEGG or MetaCyc, so a group may be only a fragment of its pathway.

reaction | equation | compartment | EC | gene rule | PMID
P-protein | H+ + glycine + a [glycine-cleavage complex H protein] N6-[(R)-lipoyl]-L-lysine <-> CO2 + a [glycine-cleavage complex H protein] N6-aminomethyldihydrolipoyl-L-lysine | cytosol | 1.4.4.2 | G_PHVUL.009G077400 [PHVUL.009G077400] or G_PHVUL.001G035500 [PHVUL.001G035500] or G_PHVUL.003G122000 [PHVUL.003G122000] or G_PHVUL.007G233300 [PHVUL.007G233300] | -
S-aminomethyldihydrolipoylprotein:(6S)-tetrahydrofolate aminomethyltransferase (ammonia-forming) | a tetrahydrofolate + a [glycine-cleavage complex H protein] N6-aminomethyldihydrolipoyl-L-lysine <-> ammonium + a 5,10-methylenetetrahydrofolate + a [glycine-cleavage complex H protein] N6-dihydrolipoyl-L-lysine | cytosol | 2.1.2.10 | G_PHVUL.003G080400 [PHVUL.003G080400] or G_PHVUL.006G148700 [PHVUL.006G148700] or G_PHVUL.002G249600 [PHVUL.002G249600] or G_PHVUL.003G122000 [PHVUL.003G122000] or G_PHVUL.007G233300 [PHVUL.007G233300] | -
RXN-8629 | NAD+ + a [glycine-cleavage complex H protein] N6-dihydrolipoyl-L-lysine <-> H+ + NADH + a [glycine-cleavage complex H protein] N6-[(R)-lipoyl]-L-lysine | cytosol | 1.8.1.4 | G_PHVUL.003G122000 [PHVUL.003G122000] or G_PHVUL.007G233300 [PHVUL.007G233300] or G_PHVUL.009G254900 [PHVUL.009G254900] or G_PHVUL.003G112300 [PHVUL.003G112300] or G_PHVUL.003G118800 [PHVUL.003G118800] | -

Subsystem: glycine biosynthesis II